A KEGG organism pathway
Organism: Roseburia intestinalis XB6B4 (Prokaryotes > Bacteria > Clostridia > Roseburia) (part 5 of 5)
Projected from a reference pathway through KEGG orthologs, so not all of it need apply to this organism.

Further reactions:
  D-Tagatose 6-phosphate <=> D-Tagatose 1,6-bisphosphate. UTP + D-Tagatose 6-phosphate <=> UDP + D-Tagatose 1,6-bisphosphate (R03238, EC 2.7.1.11). Catalysed by 6-phosphofructokinase 1: RO1_25700.
  D-Tagatose 6-phosphate <=> D-Tagatose 1,6-bisphosphate. ITP + D-Tagatose 6-phosphate <=> IDP + D-Tagatose 1,6-bisphosphate (R03239, EC 2.7.1.11). Catalysed by 6-phosphofructokinase 1: RO1_25700.
  myo-Inositol 4-phosphate <=> myo-Inositol. myo-Inositol 4-phosphate + H2O <=> myo-Inositol + Orthophosphate (R01186, EC 3.1.3.25). Catalysed by myo-inositol-1(or 4)-monophosphatase: RO1_26250.
  Agmatine <=> N-Carbamoylputrescine. Agmatine + H2O <=> N-Carbamoylputrescine + Ammonia (R01416, EC 3.5.3.12). Catalysed by agmatine deiminase: RO1_05640.
  N-Carbamoylputrescine <=> Putrescine. N-Carbamoylputrescine + H2O <=> Putrescine + CO2 + Ammonia (R01152, EC 3.5.1.53). Catalysed by N-carbamoylputrescine amidase: RO1_05650.
  Agmatine <=> N1-[(S)-3-amino-3-carboxypropyl]agmatine. N1-[(S)-3-amino-3-carboxypropyl]agmatine + NADP+ + H2O <=> Agmatine + L-Aspartate 4-semialdehyde + NADPH + H+ (R13291, EC 1.5.1.55). Catalysed by carboxyaminopropylagmatine dehydrogenase: RO1_05620.
  Creatinine <=> Creatine. Creatinine + H2O <=> Creatine (R01884, EC 3.5.2.10). Catalysed by creatinine amidohydrolase: RO1_34360.
  N-Methylhydantoin <=> N-Carbamoylsarcosine. ATP + N-Methylhydantoin + 2 H2O <=> ADP + Orthophosphate + N-Carbamoylsarcosine (R03187, EC 3.5.2.14). Catalysed by N-methylhydantoinase A: RO1_11930.
  3'-Phosphoadenylyl sulfate <=> Adenylyl sulfate. 3'-Phosphoadenylyl sulfate + H2O <=> Adenylyl sulfate + Orthophosphate (R00508, EC 3.1.3.7). Catalysed by bifunctional oligoribonuclease and PAP phosphatase NrnA: RO1_10170.
  D-Galactose <=> D-Tagatose (R13545, EC 5.3.1.4). Catalysed by L-arabinose isomerase: RO1_27560.
  UDP-L-arabinose <=> UDP-L-arabinofuranose (R09009, EC 5.4.99.9). Catalysed by UDP-galactopyranose mutase: RO1_35420.
  Arabinan <=> L-Arabinose. Arabinan + H2O <=> Arabinan + L-Arabinose (R01762, EC 3.2.1.55). Catalysed by alpha-L-arabinofuranosidase: RO1_08620, RO1_29850, RO1_30060, RO1_30340, RO1_38050, RO1_38340.
  Lactose <=> alpha-D-Glucose + D-Galactose. Lactose + H2O <=> alpha-D-Glucose + D-Galactose (R01678, EC 3.2.1.23). Catalysed by beta-galactosidase: RO1_08710, RO1_10620, RO1_22020, RO1_26480, RO1_28130, RO1_28140.
  Raffinose <=> Sucrose. Raffinose + H2O <=> D-Galactose + Sucrose (R01103, EC 3.2.1.22). Catalysed by alpha-galactosidase: RO1_10650, RO1_18030, RO1_31280.
  Melibiose <=> D-Glucose. Melibiose + H2O <=> D-Galactose + D-Glucose (R01101, EC 3.2.1.22). Catalysed by alpha-galactosidase: RO1_10650, RO1_18030, RO1_31280.
  D-Gal alpha 1->6D-Gal alpha 1->6D-Glucose <=> D-Galactose. D-Gal alpha 1->6D-Gal alpha 1->6D-Glucose + H2O <=> D-Galactose + Melibiose (R05549, EC 3.2.1.22). Catalysed by alpha-galactosidase: RO1_10650, RO1_18030, RO1_31280.
  Raffinose <=> Stachyose. Stachyose + H2O <=> Raffinose + D-Galactose (R03634, EC 3.2.1.22). Catalysed by alpha-galactosidase: RO1_10650, RO1_18030, RO1_31280.
  sn-Glycerol 3-phosphate <=> Glycerone phosphate. sn-Glycerol 3-phosphate + NAD+ <=> Glycerone phosphate + NADH + H+ (R00842, EC 1.1.1.94). Catalysed by glycerol-3-phosphate dehydrogenase (NAD(P)+): RO1_23460.
  sn-Glycerol 3-phosphate <=> Glycerone phosphate. sn-Glycerol 3-phosphate + NADP+ <=> Glycerone phosphate + NADPH + H+ (R00844, EC 1.1.1.94). Catalysed by glycerol-3-phosphate dehydrogenase (NAD(P)+): RO1_23460.
  sn-Glycerol 3-phosphate <=> Glycerol. ATP + Glycerol <=> ADP + sn-Glycerol 3-phosphate (R00847, EC 2.7.1.30). Catalysed by glycerol kinase: RO1_00770.
  sn-Glycerol 3-phosphate <=> Glycerone phosphate. sn-Glycerol 3-phosphate + FAD <=> Glycerone phosphate + FADH2 (R00848, EC 1.1.5.3). Catalysed by glycerol-3-phosphate dehydrogenase: RO1_00790.
  sn-Glycerol 3-phosphate <=> 1-Acyl-sn-glycerol 3-phosphate. Acyl phosphate + sn-Glycerol 3-phosphate <=> 1-Acyl-sn-glycerol 3-phosphate + Orthophosphate (R12241, EC 2.3.1.275). Catalysed by acyl phosphate:glycerol-3-phosphate acyltransferase: RO1_23450, RO1_38250.
  1,2-Diacyl-sn-glycerol <=> 3-D-Glucosyl-1,2-diacylglycerol. UDP-glucose + 1,2-Diacyl-sn-glycerol <=> UDP + 3-D-Glucosyl-1,2-diacylglycerol (R02689, EC 2.4.1.315). Catalysed by processive 1,2-diacylglycerol beta-glucosyltransferase: RO1_38260.
  3-D-Glucosyl-1,2-diacylglycerol <=> Diglucosyldiacylglycerol. 3-D-Glucosyl-1,2-diacylglycerol + UDP-glucose <=> Diglucosyldiacylglycerol + UDP (R04377, EC 2.4.1.315). Catalysed by processive 1,2-diacylglycerol beta-glucosyltransferase: RO1_38260.
  N-Acetyl-D-glucosamine 6-phosphate <=> D-Glucosamine 6-phosphate. N-Acetyl-D-glucosamine 6-phosphate + H2O <=> D-Glucosamine 6-phosphate + Acetate (R02059, EC 3.5.1.25). Catalysed by N-acetylglucosamine-6-phosphate deacetylase: RO1_19450.
  N-Acetyl-D-glucosamine 6-phosphate <=> N-Acetyl-D-mannosamine 6-phosphate (R02087, EC 5.1.3.9). Catalysed by N-acylglucosamine-6-phosphate 2-epimerase: RO1_11910.
  Ethylene glycol <=> Glycolaldehyde. Ethylene glycol + NAD+ <=> Glycolaldehyde + NADH + H+ (R01781, EC 1.1.1.77). Catalysed by lactaldehyde reductase: RO1_27530.
  Lactosylceramide <=> Globotriaosylceramide. H2O + Globotriaosylceramide <=> D-Galactose + Lactosylceramide (R05961, EC 3.2.1.22). Catalysed by alpha-galactosidase: RO1_10650, RO1_18030, RO1_31280.
  Globotriaosylceramide <=> Globoside. H2O + Globoside <=> N-Acetyl-D-galactosamine + Globotriaosylceramide (R05963, EC 3.2.1.52). Catalysed by hexosaminidase: RO1_41420.
  GM3 <=> GM2. GM2 + H2O <=> GM3 + N-Acetyl-D-galactosamine (R06004, EC 3.2.1.52). Catalysed by hexosaminidase: RO1_41420.
  5-Dehydro-4-deoxy-D-glucuronate <=> (4S)-4,6-Dihydroxy-2,5-dioxohexanoate (R04383, EC 5.3.1.17). Catalysed by 4-deoxy-L-threo-5-hexosulose-uronate ketol-isomerase: RO1_13480.
  4-Deoxy-L-threo-hex-4-enopyranuronate <=> 5-Dehydro-4-deoxy-D-glucuronate (R13196, EC 4.2.99.25). Catalysed by unsaturated pyranuronate lyase: RO1_08210.
  CDP-diacylglycerol <=> Phosphatidylglycerophosphate. CDP-diacylglycerol + sn-Glycerol 3-phosphate <=> CMP + Phosphatidylglycerophosphate (R01801, EC 2.7.8.5). Catalysed by CDP-diacylglycerol---glycerol-3-phosphate 3-phosphatidyltransferase: RO1_13960.
  Phosphatidylglycerophosphate <=> Phosphatidylglycerol. Phosphatidylglycerophosphate + H2O <=> Phosphatidylglycerol + Orthophosphate (R02029, EC 3.1.3.27). Catalysed by phosphatidylglycerophosphatase: RO1_39550.
  CDP-diacylglycerol + Phosphatidylglycerol <=> Cardiolipin. Phosphatidylglycerol + CDP-diacylglycerol <=> Cardiolipin + CMP (R02030, EC 2.7.8.41). Catalysed by cardiolipin synthase (CMP-forming): RO1_33880.
  Cardiolipin <=> Phosphatidylglycerol. 2 Phosphatidylglycerol <=> Cardiolipin + Glycerol (R07390, EC 2.7.8.-). Catalysed by cardiolipin synthase A/B: RO1_27020, RO1_33790.
  D-Glucose 6-phosphate <=> D-Glucose. ATP + D-Glucose <=> ADP + D-Glucose 6-phosphate (R00299, EC 2.7.1.2). Catalysed by glucokinase: RO1_41270, RO1_41480.
  D-Glucose 6-phosphate <=> D-Fructose 6-phosphate (R00771, EC 5.3.1.9). Catalysed by glucose-6-phosphate isomerase: RO1_19460.
  Lactosylceramide <=> Glucosylceramide. Lactosylceramide + H2O <=> Glucosylceramide + D-Galactose (R03355, EC 3.2.1.23). Catalysed by beta-galactosidase: RO1_08710, RO1_10620, RO1_22020, RO1_26480, RO1_28130, RO1_28140.
  Lactosylceramide sulfate <=> Gangliotriaosylceramide-II3 sulfate. Gangliotriaosylceramide-II3 sulfate + H2O <=> Lactosylceramide sulfate + N-Acetyl-D-galactosamine (R12963, EC 3.2.1.52). Catalysed by hexosaminidase: RO1_41420.
  Cys-Gly <=> Glycine + L-Cysteine. Cys-Gly + H2O <=> L-Cysteine + Glycine (R00899, EC 3.4.13.-). Catalysed by dipeptidase D: RO1_14020.
  R-S-Cysteinylglycine <=> S-Substituted L-cysteine. R-S-Cysteinylglycine + H2O <=> S-Substituted L-cysteine + Glycine (R04951, EC 3.4.13.-). Catalysed by dipeptidase D: RO1_14020.
  L-Fuculose 1-phosphate <=> Glycerone phosphate. L-Fuculose 1-phosphate <=> Glycerone phosphate + (S)-Lactaldehyde (R02262, EC 4.1.2.17). Catalysed by L-fuculose-phosphate aldolase: RO1_02490.
  Nitroalkane <=> Nitrite. Ethylnitronate + Oxygen + Reduced FMN <=> Acetaldehyde + Nitrite + FMN + H2O (R00025, EC 1.13.12.16). Catalysed by nitronate monooxygenase: RO1_10050.
  (R,R)-Tartaric acid <=> Oxaloacetate. (R,R)-Tartaric acid <=> Oxaloacetate + H2O (R00339, EC 4.2.1.32). Catalysed by L(+)-tartrate dehydratase alpha subunit: RO1_30600; L(+)-tartrate dehydratase beta subunit: RO1_30610.
  4-Hydroxy-2-oxoglutarate <=> Glyoxylate. 4-Hydroxy-2-oxoglutarate <=> Pyruvate + Glyoxylate (R00470, EC 4.1.3.42). Catalysed by 2-dehydro-3-deoxyphosphogluconate aldolase / (4S)-4-hydroxy-2-oxoglutarate aldolase: RO1_17310.
  L-Asparagine <=> L-Aspartate. ATP + L-Aspartate + Ammonia <=> AMP + Diphosphate + L-Asparagine (R00483, EC 6.3.1.1). Catalysed by aspartate--ammonia ligase: RO1_05670.
  L-Asparagine <=> L-Aspartate. L-Asparagine + H2O <=> L-Aspartate + Ammonia (R00485, EC 3.5.1.1). Catalysed by L-asparaginase: RO1_10770.
  L-Asparagine <=> L-Aspartate. ATP + L-Aspartate + L-Glutamine + H2O <=> AMP + Diphosphate + L-Asparagine + L-Glutamate (R00578, EC 6.3.5.4). Catalysed by asparagine synthase (glutamine-hydrolysing): RO1_06480, RO1_20900.
  ITP <=> IMP. ITP + H2O <=> IMP + Diphosphate (R00720, EC 3.6.1.66). Catalysed by XTP/dITP diphosphohydrolase: RO1_20320.
  ADP-ribose <=> D-Ribose 5-phosphate. ADP-ribose + H2O <=> AMP + D-Ribose 5-phosphate (R01054, EC 3.6.1.13, 3.6.1.-). Catalysed by ADP-ribose diphosphatase: RO1_12220.
  O-Acetyl-L-homoserine <=> L-Homocysteine. O-Acetyl-L-homoserine + Hydrogen sulfide <=> L-Homocysteine + Acetate (R01287, EC 2.5.1.49). Catalysed by O-acetylhomoserine (thiol)-lyase: RO1_36140, RO1_42300.
  1,4-beta-D-Xylan <=> D-Xylose. D-Xylose + 1,4-beta-D-Xylan <=> 1,4-beta-D-Xylan + H2O (R01433, EC 3.2.1.37). Catalysed by xylan 1,4-beta-xylosidase: RO1_13630, RO1_14860, RO1_26390, RO1_29910, RO1_30310.
  Deoxycytidine <=> dCMP. dCMP + H2O <=> Deoxycytidine + Orthophosphate (R01664, EC 3.1.3.5). Catalysed by 5'/3'-nucleotidase: RO1_31700; 5'-nucleotidase / UDP-sugar diphosphatase: RO1_31790.
  (R)-S-Lactoylglutathione <=> (R)-Lactate. (R)-S-Lactoylglutathione + H2O <=> Glutathione + (R)-Lactate (R01736, EC 3.1.2.6). Catalysed by hydroxyacylglutathione hydrolase: RO1_21860.
  O-Acetyl-L-homoserine <=> L-Homocysteine. O-Acetyl-L-homoserine + Thiosulfate + Thioredoxin + H+ <=> L-Homocysteine + Sulfite + Thioredoxin disulfide + Acetate (R02026). Catalysed by cystathionine gamma-synthase: RO1_07660; O-acetylhomoserine (thiol)-lyase: RO1_36140, RO1_42300.
  Propane-1,2-diol <=> (S)-Lactaldehyde. Propane-1,2-diol + NAD+ <=> (S)-Lactaldehyde + NADH + H+ (R02257, EC 1.1.1.77). Catalysed by lactaldehyde reductase: RO1_27530.
  Nicotinamide-beta-riboside <=> Nicotinamide. Nicotinamide-beta-riboside + Orthophosphate <=> Nicotinamide + alpha-D-Ribose 1-phosphate (R02294, EC 2.4.2.1). Catalysed by purine-nucleoside phosphorylase: RO1_10910.
  Nicotinamide-beta-riboside <=> Nicotinamide D-ribonucleotide. Nicotinamide D-ribonucleotide + H2O <=> Nicotinamide-beta-riboside + Orthophosphate (R02323, EC 3.1.3.5). Catalysed by 5'/3'-nucleotidase: RO1_31700; 5'-nucleotidase / UDP-sugar diphosphatase: RO1_31790.
  Nicotinamide D-ribonucleotide <=> NAD+. NAD+ + H2O <=> AMP + Nicotinamide D-ribonucleotide (R00103, EC 3.6.1.22). Catalysed by NAD+ diphosphatase: RO1_05000.
  Nicotinamide D-ribonucleotide <=> NAD+. ATP + Nicotinamide D-ribonucleotide <=> Diphosphate + NAD+ (R00137, EC 2.7.7.18). Catalysed by nicotinate-nucleotide adenylyltransferase: RO1_14280.
  L-Rhamnose <=> L-Rhamnulose (R02437, EC 5.3.1.14). Catalysed by L-rhamnose isomerase: RO1_03560.
  L-Rhamnulose <=> L-Rhamnulose 1-phosphate. ATP + L-Rhamnulose <=> ADP + L-Rhamnulose 1-phosphate (R03014, EC 2.7.1.5). Catalysed by rhamnulokinase: RO1_03550.
  L-Rhamnulose 1-phosphate <=> Glycerone phosphate. L-Rhamnulose 1-phosphate <=> Glycerone phosphate + (S)-Lactaldehyde (R02263, EC 4.1.2.19). Catalysed by rhamnulose-1-phosphate aldolase: RO1_03570.
  Deoxycytidine <=> Deoxyuridine. Deoxycytidine + H2O <=> Deoxyuridine + Ammonia (R02485, EC 3.5.4.5). Catalysed by cytidine deaminase: RO1_15310.
  Deoxyuridine <=> dUMP. dUMP + H2O <=> Deoxyuridine + Orthophosphate (R02102, EC 3.1.3.5). Catalysed by 5'/3'-nucleotidase: RO1_31700; 5'-nucleotidase / UDP-sugar diphosphatase: RO1_31790.
  Deoxyuridine <=> Uracil. Deoxyuridine + Orthophosphate <=> Uracil + 2-Deoxy-D-ribose 1-phosphate (R02484, EC 2.4.2.2, 2.4.2.1). Catalysed by pyrimidine-nucleoside phosphorylase: RO1_14760; purine-nucleoside phosphorylase: RO1_10910.
  beta-D-Fructose 6-phosphate <=> alpha-D-Glucose 6-phosphate. alpha-D-Glucose 6-phosphate <=> beta-D-Fructose 6-phosphate (R02740, EC 5.3.1.9). Catalysed by glucose-6-phosphate isomerase: RO1_19460.
  2-Deoxy-D-ribose 1-phosphate <=> 2-Deoxy-D-ribose 5-phosphate (R02749, EC 5.4.2.7). Catalysed by phosphopentomutase: RO1_12100.
  3-Oxoacyl-[acyl-carrier protein] <=> (3R)-3-Hydroxyacyl-[acyl-carrier protein]. (3R)-3-Hydroxyacyl-[acyl-carrier protein] + NADP+ <=> 3-Oxoacyl-[acyl-carrier protein] + NADPH + H+ (R02767, EC 1.1.1.100). Catalysed by 3-oxoacyl-[acyl-carrier protein] reductase: RO1_02470, RO1_41810.
  UDP-N-acetylmuramoyl-L-alanine <=> UDP-N-acetylmuramoyl-L-alanyl-D-glutamate. ATP + UDP-N-acetylmuramoyl-L-alanine + D-Glutamate <=> ADP + Orthophosphate + UDP-N-acetylmuramoyl-L-alanyl-D-glutamate (R02783, EC 6.3.2.9). Catalysed by UDP-N-acetylmuramoylalanine--D-glutamate ligase: RO1_11520.
  UDP-N-acetylmuramoyl-L-alanyl-gamma-D-glutamyl-L-lysine <=> UDPMurNAc(oyl-L-Ala-D-gamma-Glu-L-Lys-D-Ala-D-Ala). ATP + UDP-N-acetylmuramoyl-L-alanyl-gamma-D-glutamyl-L-lysine + D-Alanyl-D-alanine <=> ADP + Orthophosphate + UDPMurNAc(oyl-L-Ala-D-gamma-Glu-L-Lys-D-Ala-D-Ala) (R04573, EC 6.3.2.10). Catalysed by UDP-N-acetylmuramoyl-tripeptide--D-alanyl-D-alanine ligase: RO1_38170.
  UDPMurNAc(oyl-L-Ala-D-gamma-Glu-L-Lys-D-Ala-D-Ala) <=> MurAc(oyl-L-Ala-D-gamma-Glu-L-Lys-D-Ala-D-Ala)-diphospho-undecaprenol. UDPMurNAc(oyl-L-Ala-D-gamma-Glu-L-Lys-D-Ala-D-Ala) + di-trans,poly-cis-Undecaprenyl phosphate <=> UMP + MurAc(oyl-L-Ala-D-gamma-Glu-L-Lys-D-Ala-D-Ala)-diphospho-undecaprenol (R05629, EC 2.7.8.13). Catalysed by phospho-N-acetylmuramoyl-pentapeptide-transferase: RO1_11510.
  MurAc(oyl-L-Ala-D-gamma-Glu-L-Lys-D-Ala-D-Ala)-diphospho-undecaprenol <=> Undecaprenyl-diphospho-N-acetylmuramoyl-(N-acetylglucosamine)-L-alanyl-gamma-D-glutamyl-L-lysyl-D-alanyl-D-alanine. MurAc(oyl-L-Ala-D-gamma-Glu-L-Lys-D-Ala-D-Ala)-diphospho-undecaprenol + UDP-N-acetyl-alpha-D-glucosamine <=> Undecaprenyl-diphospho-N-acetylmuramoyl-(N-acetylglucosamine)-L-alanyl-gamma-D-glutamyl-L-lysyl-D-alanyl-D-alanine + UDP (R05662, EC 2.4.1.227). Catalysed by UDP-N-acetylglucosamine--N-acetylmuramyl-(pentapeptide) pyrophosphoryl-undecaprenol N-acetylglucosamine transferase: RO1_32160.
  XTP <=> Xanthosine 5'-phosphate. XTP + H2O <=> Xanthosine 5'-phosphate + Diphosphate (R02720, EC 3.6.1.66). Catalysed by XTP/dITP diphosphohydrolase: RO1_20320.
  Pantetheine <=> Pantetheine 4'-phosphate. ATP + Pantetheine <=> ADP + Pantetheine 4'-phosphate (R02971, EC 2.7.1.33). Catalysed by type III pantothenate kinase: RO1_32950.
  3-Mercaptolactate <=> Mercaptopyruvate. 3-Mercaptolactate + NAD+ <=> Mercaptopyruvate + NADH + H+ (R03104, EC 1.1.1.27). Catalysed by L-lactate dehydrogenase: RO1_12300, RO1_41870.
  UDP-N-acetylmuramoyl-L-alanine <=> UDP-N-acetylmuramate. ATP + UDP-N-acetylmuramate + L-Alanine <=> ADP + Orthophosphate + UDP-N-acetylmuramoyl-L-alanine (R03193, EC 6.3.2.8). Catalysed by UDP-N-acetylmuramate--alanine ligase: RO1_36720.
  O-Acetyl-L-homoserine <=> L-Cystathionine. O-Acetyl-L-homoserine + L-Cysteine <=> L-Cystathionine + Acetate (R03217, EC 2.5.1.48). Catalysed by cystathionine gamma-synthase: RO1_07660.
  2',3'-Cyclic AMP <=> 3'-AMP. 2',3'-Cyclic AMP + H2O <=> 3'-AMP (R03537, EC 3.1.4.16). Catalysed by 2',3'-cyclic-nucleotide 2'-phosphodiesterase / 3'-nucleotidase: RO1_31760.
  3'-AMP <=> Adenosine. 3'-AMP + H2O <=> Adenosine + Orthophosphate (R01562, EC 3.1.3.6). Catalysed by 2',3'-cyclic-nucleotide 2'-phosphodiesterase / 3'-nucleotidase: RO1_31760; 5'/3'-nucleotidase: RO1_31700.
  2',3'-Cyclic UMP <=> 3'-UMP. 2',3'-Cyclic UMP + H2O <=> 3'-UMP (R03538, EC 3.1.4.16). Catalysed by 2',3'-cyclic-nucleotide 2'-phosphodiesterase / 3'-nucleotidase: RO1_31760.
  3'-UMP <=> Uridine. 3'-UMP + H2O <=> Uridine + Orthophosphate (R01877, EC 3.1.3.6). Catalysed by 2',3'-cyclic-nucleotide 2'-phosphodiesterase / 3'-nucleotidase: RO1_31760; 5'/3'-nucleotidase: RO1_31700.
  Carbamate <=> Carbamoyl phosphate. ATP + Carbamate <=> ADP + Carbamoyl phosphate (R01395, EC 2.7.2.2, 6.3.5.5). Catalysed by carbamate kinase: RO1_02920; carbamoyl-phosphate synthase large subunit: RO1_16520; carbamoyl-phosphate synthase small subunit: RO1_16510.
  D-Allose 6-phosphate <=> D-Allulose 6-phosphate (R09030, EC 5.3.1.6). Catalysed by ribose 5-phosphate isomerase B: RO1_39560.
  Hydrogen selenide <=> Selenophosphoric acid. ATP + Hydrogen selenide + H2O <=> AMP + Selenophosphoric acid + Orthophosphate (R03595, EC 2.7.9.3). Catalysed by selenide, water dikinase: RO1_42540.
  Glutaminyl-tRNA <=> L-Glutamine. ATP + L-Glutamine + tRNA(Gln) <=> AMP + Diphosphate + Glutaminyl-tRNA (R03652, EC 6.1.1.18). Catalysed by glutaminyl-tRNA synthetase: RO1_06210.
  Glutaminyl-tRNA <=> L-Glutamyl-tRNA(Gln). Glutaminyl-tRNA + L-Glutamate + Orthophosphate + ADP <=> L-Glutamyl-tRNA(Gln) + L-Glutamine + ATP + H2O (R03905, EC 6.3.5.7). Catalysed by aspartyl-tRNA(Asn)/glutamyl-tRNA(Gln) amidotransferase subunit A: RO1_39010; aspartyl-tRNA(Asn)/glutamyl-tRNA(Gln) amidotransferase subunit B: RO1_39020.
  L-Glutamyl-tRNA(Gln) <=> L-Glutamate. ATP + L-Glutamate + tRNA(Gln) <=> AMP + Diphosphate + L-Glutamyl-tRNA(Gln) (R03651, EC 6.1.1.24). Catalysed by nondiscriminating glutamyl-tRNA synthetase: RO1_09160.
  2',3'-Cyclic CMP <=> 3'-CMP. 2',3'-Cyclic CMP + H2O <=> 3'-CMP (R03929, EC 3.1.4.16). Catalysed by 2',3'-cyclic-nucleotide 2'-phosphodiesterase / 3'-nucleotidase: RO1_31760.
  3'-CMP <=> Cytidine. 3'-CMP + H2O <=> Cytidine + Orthophosphate (R02370, EC 3.1.3.6). Catalysed by 2',3'-cyclic-nucleotide 2'-phosphodiesterase / 3'-nucleotidase: RO1_31760; 5'/3'-nucleotidase: RO1_31700.
  Globoside <=> alpha-D-Galactosyl-(1->4)-beta-D-galactosyl-(1->4)-beta-D-glucosyl-(1<->1)-ceramide. alpha-D-Galactosyl-(1->4)-beta-D-galactosyl-(1->4)-beta-D-glucosyl-(1<->1)-ceramide + N-Acetyl-D-galactosamine <=> Globoside + H2O (R04184, EC 3.2.1.52). Catalysed by hexosaminidase: RO1_41420.
  alpha-D-Galactosyl-(1->4)-beta-D-galactosyl-(1->4)-beta-D-glucosyl-(1<->1)-ceramide <=> Lactosylceramide. alpha-D-Galactosyl-(1->4)-beta-D-galactosyl-(1->4)-beta-D-glucosyl-(1<->1)-ceramide + H2O <=> D-Galactose + Lactosylceramide (R03618, EC 3.2.1.22). Catalysed by alpha-galactosidase: RO1_10650, RO1_18030, RO1_31280.
  2-Methylbut-2-enoyl-CoA <=> (S)-2-Methylbutanoyl-CoA. (S)-2-Methylbutanoyl-CoA + Acceptor <=> 2-Methylbut-2-enoyl-CoA + Reduced acceptor (R03172, EC 1.3.8.1). Catalysed by butyryl-CoA dehydrogenase: RO1_16590.
  N-Acetyl-D-galactosaminyl-(N-acetylneuraminyl)-D-galactosyl-D-glucosylceramide <=> GM3. N-Acetyl-D-galactosaminyl-(N-acetylneuraminyl)-D-galactosyl-D-glucosylceramide + H2O <=> GM3 + N-Acetyl-D-galactosamine (R04586, EC 3.2.1.52). Catalysed by hexosaminidase: RO1_41420.
  Phenylpropanoate <=> trans-Cinnamate. Phenylpropanoate + NAD+ <=> trans-Cinnamate + NADH + H+ (R02252, EC 1.3.1.31). Catalysed by 2-enoate reductase: RO1_35990.
  L-Selenocysteine <=> L-Selenocystathionine. O-Phosphorylhomoserine + L-Selenocysteine <=> L-Selenocystathionine + Orthophosphate (R04944, EC 2.5.1.48). Catalysed by cystathionine gamma-synthase: RO1_07660.
  L-Selenocystathionine <=> Selenohomocysteine. L-Selenocystathionine + H2O <=> Selenohomocysteine + Ammonia + Pyruvate (R04941, EC 4.4.1.13). Catalysed by cysteine-S-conjugate beta-lyase: RO1_12720, RO1_40000.
  Selenohomocysteine <=> L-Selenomethionine. Selenohomocysteine + 5-Methyltetrahydropteroyltri-L-glutamate <=> L-Selenomethionine + Tetrahydropteroyltri-L-glutamate (R09365, EC 2.1.1.13). Catalysed by 5-methyltetrahydrofolate--homocysteine methyltransferase: RO1_22390.
  L-Selenomethionine <=> Selenomethionyl-tRNA(Met). ATP + L-Selenomethionine + tRNA(Met) <=> AMP + Diphosphate + Selenomethionyl-tRNA(Met) (R04773, EC 6.1.1.10). Catalysed by methionyl-tRNA synthetase: RO1_00860.
  L-Selenocysteine <=> L-Selenocystathionine. O-Succinyl-L-homoserine + L-Selenocysteine <=> L-Selenocystathionine + Succinate (R04946, EC 2.5.1.48). Catalysed by cystathionine gamma-synthase: RO1_07660.
  D-Urobilinogen <=> Bilirubin beta-diglucuronide. Bilirubin beta-diglucuronide + 2 H2O + 3 Reduced acceptor <=> D-Urobilinogen + 2 D-Glucuronate + 3 Acceptor (R04979, EC 3.2.1.31). Catalysed by beta-glucuronidase: RO1_22110.
  GA2 <=> Lactosylceramide. GA2 + H2O <=> Lactosylceramide + N-Acetyl-D-galactosamine (R03492, EC 3.2.1.52). Catalysed by hexosaminidase: RO1_41420.
  2',3'-Cyclic GMP <=> Guanosine 3'-phosphate. 2',3'-Cyclic GMP + H2O <=> Guanosine 3'-phosphate (R05135, EC 3.1.4.16). Catalysed by 2',3'-cyclic-nucleotide 2'-phosphodiesterase / 3'-nucleotidase: RO1_31760.
  Guanosine 3'-phosphate <=> Guanosine. Guanosine 3'-phosphate + H2O <=> Guanosine + Orthophosphate (R02148, EC 3.1.3.6). Catalysed by 2',3'-cyclic-nucleotide 2'-phosphodiesterase / 3'-nucleotidase: RO1_31760; 5'/3'-nucleotidase: RO1_31700.
  Cobalt-precorrin 3 <=> Cobalt-precorrin 4. Cobalt-precorrin 3 + S-Adenosyl-L-methionine <=> Cobalt-precorrin 4 + S-Adenosyl-L-homocysteine (R05809, EC 2.1.1.131). Catalysed by precorrin-3B C17-methyltransferase / cobalt-factor III methyltransferase: RO1_08380.
  L-Allothreonine <=> Glycine. L-Allothreonine <=> Glycine + Acetaldehyde (R06171, EC 4.1.2.48). Catalysed by threonine aldolase: RO1_10760.
  Linamarin <=> Acetone cyanohydrin. Linamarin + H2O <=> Acetone cyanohydrin + beta-D-Glucose (R10040, EC 3.2.1.21). Catalysed by beta-glucosidase: RO1_03390, RO1_03610, RO1_07030, RO1_07090, RO1_07100, RO1_10350, RO1_19090, RO1_24560, RO1_26300, RO1_35910, RO1_35980, RO1_36000, RO1_36010, RO1_41100, RO1_41110, RO1_41410; beta-glucosidase: RO1_18130.
  (S)-2-Aminobutanoate <=> 2-Oxobutanoate. (S)-2-Aminobutanoate + 2-Oxoglutarate <=> 2-Oxobutanoate + L-Glutamate (R10991, EC 2.6.1.42). Catalysed by branched-chain amino acid aminotransferase: RO1_03740.
  Isomaltose <=> D-Glucose. Isomaltose + H2O <=> alpha-D-Glucose + D-Glucose (R01718, EC 3.2.1.10). Catalysed by oligo-1,6-glucosidase: RO1_09750, RO1_25660, RO1_31270.
  Acyl-[acyl-carrier protein] <=> Acyl phosphate. Acyl-[acyl-carrier protein] + Orthophosphate <=> Acyl phosphate + Acyl-carrier protein (R12240, EC 2.3.1.274). Catalysed by phosphate acyltransferase: RO1_22730.
  UDP-N-acetylmuramoyl-L-alanine <=> UDP-N-acetyl-alpha-D-muramoyl-L-alanyl-L-glutamate. ATP + UDP-N-acetylmuramoyl-L-alanine + L-Glutamate <=> ADP + Orthophosphate + UDP-N-acetyl-alpha-D-muramoyl-L-alanyl-L-glutamate (R12272, EC 6.3.2.53). Catalysed by UDP-N-acetylmuramoyl-L-alanine---L-glutamate ligase: RO1_21100.
  UDP-N-acetyl-alpha-D-muramoyl-L-alanyl-L-glutamate <=> UDP-N-acetylmuramoyl-L-alanyl-D-glutamate. ATP + UDP-N-acetyl-alpha-D-muramoyl-L-alanyl-L-glutamate + H2O <=> AMP + Diphosphate + UDP-N-acetylmuramoyl-L-alanyl-D-glutamate (R12271, EC 5.1.1.23). Catalysed by UDP-N-acetyl-alpha-D-muramoyl-L-alanyl-L-glutamate epimerase: RO1_21090.
  Daidzin <=> Daidzein. Daidzin + H2O <=> Daidzein + beta-D-Glucose (R13051, EC 3.2.1.21). Catalysed by beta-glucosidase: RO1_03390, RO1_03610, RO1_07030, RO1_07090, RO1_07100, RO1_10350, RO1_19090, RO1_24560, RO1_26300, RO1_35910, RO1_35980, RO1_36000, RO1_36010, RO1_41100, RO1_41110, RO1_41410; beta-glucosidase: RO1_18130.
  Acyl-[acyl-carrier protein] + Malonyl-[acyl-carrier protein] <=> 3-Oxoacyl-[acyl-carrier protein] + CO2 + Acyl-carrier protein (R02768, EC 2.3.1.179). Catalysed by 3-oxoacyl-[acyl-carrier-protein] synthase II: RO1_41820.

Other genes on the map:
  RO1_17510: V/A-type H+/Na+-transporting ATPase subunit G/H [K02107]
  RO1_31470: ATP synthase F0 subcomplex A subunit [K02108]
  RO1_31490: ATP synthase F0 subcomplex B subunit [K02109]
  RO1_41010: ATP synthase F0 subcomplex B subunit [K02109]
  RO1_31480: ATP synthase F0 subcomplex C subunit [K02110]
  RO1_41000: ATP synthase F0 subcomplex C subunit [K02110]
  RO1_31510: ATP synthase F1 subcomplex alpha subunit [K02111; EC 7.1.2.2, 7.2.2.1]
  RO1_31530: ATP synthase F1 subcomplex beta subunit [K02112; EC 7.1.2.2, 7.2.2.1]
  RO1_41050: ATP synthase F1 subcomplex beta subunit [K02112; EC 7.1.2.2, 7.2.2.1]
  RO1_31500: ATP synthase F1 subcomplex delta subunit [K02113]
  RO1_41020: ATP synthase, F1 delta subunit [K02113]
  RO1_31540: ATP synthase F1 subcomplex epsilon subunit [K02114]
  RO1_41060: ATP synthase F1 subcomplex epsilon subunit [K02114]
  RO1_31520: ATP synthase F1 subcomplex gamma subunit [K02115]
  RO1_41040: ATP synthase, F1 gamma subunit [K02115]
  RO1_17580: Archaeal/vacuolar-type H+-ATPase subunit B [K02118]
  RO1_17590: H(+)-transporting ATP synthase, vacuolar type, subunit D [K02120]
  RO1_17550: Archaeal/vacuolar-type H+-ATPase subunit F [K02122]
  RO1_17530: Archaeal/vacuolar-type H+-ATPase subunit I [K02123]
  RO1_17540: ATP synthase subunit C. [K02124]
  RO1_19430: glucosamine-6-phosphate isomerase [K02564; EC 3.5.99.6]
  RO1_13410: Cell division protein FtsI/penicillin-binding protein 2 [K05364]
  RO1_16170: penicillin-binding protein, 1A family [K05366; EC 2.4.99.28, 3.4.16.4]
  RO1_14510: D-alanyl-D-alanine carboxypeptidase [K07258; EC 3.4.16.4]
  RO1_15660: D-alanyl-D-alanine carboxypeptidase [K07258; EC 3.4.16.4]
  RO1_15700: D-alanyl-D-alanine carboxypeptidase [K07258; EC 3.4.16.4]
  RO1_30730: D-alanyl-D-alanine carboxypeptidase [K07258; EC 3.4.16.4]
  RO1_43140: D-alanyl-D-alanine carboxypeptidase [K07260; EC 3.4.17.14]
  RO1_11490: Cell division protein FtsI/penicillin-binding protein 2 [K08384]
  RO1_11500: Cell division protein FtsI/penicillin-binding protein 2 [K08384]
  RO1_41460: penicillin-binding protein, 1A family [K18770; EC 2.4.99.28, 3.4.16.4]

This pathway is Metabolic pathways - Roseburia intestinalis XB6B4.
KEGG pathway rix01100

Modules complete in this genome:
  Valine/isoleucine biosynthesis, pyruvate => valine / 2-oxobutanoate => isoleucine (M00019)
  Serine biosynthesis, glycerate-3P => serine (M00020)
  Cysteine biosynthesis, serine => cysteine (M00021)
  Histidine biosynthesis, PRPP => histidine (M00026)
  Ornithine biosynthesis, glutamate => ornithine (M00028)
  C1-unit interconversion, prokaryotes (M00140)
  PRPP biosynthesis, ribose-5P => PRPP (M00005)
  Pentose phosphate pathway, non-oxidative phase, fructose-6P => ribose-5P (M00007)
  Proline biosynthesis, glutamate => proline (M00015)
  Coenzyme A biosynthesis, pantothenate => CoA (M00120)
  Galactose degradation, Leloir pathway, galactose => alpha-D-glucose-1P (M00632)
  UDP-Gal biosynthesis, Gal => UDP-Gal (M00554)
  Isoleucine biosynthesis, threonine => 2-oxobutanoate => isoleucine (M00570)
  Galacturonate degradation, bacteria, galacturonate => pyruvate + glyceraldehyde-3P (M00631)
  F-type ATPase, prokaryotes and chloroplasts (M00157)
  Phosphate acetyltransferase-acetate kinase pathway, acetyl-CoA => acetate (M00579)
  Leucine biosynthesis, 2-oxoisovalerate => 2-oxoisocaproate (M00432)
  Pyruvate oxidation, pyruvate => acetyl-CoA (M00307)
  Arginine biosynthesis, ornithine => arginine (M00844)
  Glycogen degradation, glycogen => glucose-6P (M00855)
  dTDP-L-Rha biosynthesis, Glc-1P => dTDP-L-Rha (M00793)
  Glycogen biosynthesis, glucose-1P => glycogen/starch (M00854)
  UDP-GlcNAc biosynthesis, prokaryotes, Fru-6P => UDP-GlcNAc (M00909)
  Pyridoxal phosphate biosynthesis, R5P + glyceraldehyde-3P + glutamine => pyridoxal-P (M00916)
  Thiamine salvage pathway, HMP/HET => TMP (M00899)
  UDP-Galf biosynthesis, UDP-Glc => UDP-Galf (M01004)

Related pathways:
  Glycolysis / Gluconeogenesis; Citrate cycle (TCA cycle); Pentose phosphate pathway; Pentose and glucuronate interconversions; Fructose and mannose metabolism; Galactose metabolism; Ascorbate and aldarate metabolism; Fatty acid biosynthesis; Fatty acid degradation; Oxidative phosphorylation; Arginine biosynthesis; Purine metabolism; Pyrimidine metabolism; Alanine, aspartate and glutamate metabolism; Glycine, serine and threonine metabolism; Monobactam biosynthesis; Cysteine and methionine metabolism; Valine, leucine and isoleucine degradation; Valine, leucine and isoleucine biosynthesis; Lysine biosynthesis; Arginine and proline metabolism; Carbapenem biosynthesis; Histidine metabolism; Tyrosine metabolism; Phenylalanine metabolism; Benzoate degradation; Phenylalanine, tyrosine and tryptophan biosynthesis; Novobiocin biosynthesis; beta-Alanine metabolism; Taurine and hypotaurine metabolism; Selenocompound metabolism; Cyanoamino acid metabolism; D-Amino acid metabolism; Glutathione metabolism; Starch and sucrose metabolism; Other glycan degradation; Amino sugar and nucleotide sugar metabolism; Streptomycin biosynthesis; Polyketide sugar unit biosynthesis; Acarbose and validamycin biosynthesis; O-Antigen nucleotide sugar biosynthesis; Exopolysaccharide biosynthesis; Peptidoglycan biosynthesis; Teichoic acid biosynthesis; Glycerolipid metabolism; Inositol phosphate metabolism; Glycerophospholipid metabolism; Sphingolipid metabolism; Pyruvate metabolism; Aminobenzoate degradation; Glyoxylate and dicarboxylate metabolism; Propanoate metabolism; Butanoate metabolism; C5-Branched dibasic acid metabolism; One carbon pool by folate; Methane metabolism; Carbon fixation by Calvin cycle; Other carbon fixation pathways; Thiamine metabolism; Riboflavin metabolism; Vitamin B6 metabolism; Nicotinate and nicotinamide metabolism; Pantothenate and CoA biosynthesis; Biotin metabolism; Folate biosynthesis; Atrazine degradation; Porphyrin metabolism; Terpenoid backbone biosynthesis; Limonene degradation; Nitrogen metabolism; Sulfur metabolism; Degradation of flavonoids; Biosynthesis of various antibiotics; Biosynthesis of various plant secondary metabolites
